Biotin metabolism - Pseudomonas sp. TCU-HL1
KEGG pathway pset00780
Organism: Pseudomonas sp. TCU-HL1 (Prokaryotes > Bacteria > other Gammaproteobacteria > Pseudomonas)
Projected from a reference pathway through KEGG orthologs, so not all of it need apply to this organism.
Class: Metabolism > Metabolism of cofactors and vitamins

Biotin (vitamin H or vitamin B7) is the essential cofactor of biotin-dependent carboxylases, such as pyruvate carboxylase and acetyl-CoA carboxylase. Mammals cannot synthesize biotin, while in bacteria, fungi, and plants it is synthesized from pimelate thioester through different pathways. In E. coli and many organisms, pimelate thioester is derived from malonyl-ACP. The pathway starts with the methylation to malonyl-ACP methyl ester, followed by the fatty acid chain elongation cycle to form pimeloyl-ACP methyl ester, which is then demethylated to form pimeloyl-ACP. Pimeloyl-ACP is converted to biotin through the final four steps in the biotin bicyclic ring assembly, which are conserved among biotin-producing organisms. In B. subtilis, biotin is derived from pimeloyl-ACP formed by oxidative cleavage of long-chain acyl-ACPs. Some bacteria synthesize biotin from pimeloyl-CoA derived from pimelate. Biotin is covalently attached to biotin-dependent carboxylase by biotin protein ligase, also known as holocarboxylase synthase in mammals, to form an active holocarboxylase. After degradation of the biotinylated carboxylase into biocytin, it is further degraded by biotinidase to release free biotin, which is recycled in holocarboxylase synthesis. Biotin is catabolized by beta-oxidation of the valeric acid side chain or oxidation of sulfur in the heterocyclic ring.

Pimeloyl-ACP biosynthesis, BioC-BioH pathway, malonyl-ACP => pimeloyl-ACP (module M00572, complete in this genome)
(1) Malonyl-[acyl-carrier protein] => Malonyl-[acp] methyl ester. S-Adenosyl-L-methionine + Malonyl-[acyl-carrier protein] <=> S-Adenosyl-L-homocysteine + Malonyl-[acp] methyl ester (R09543, EC 2.1.1.197). Catalysed by malonyl-CoA O-methyltransferase: THL1_434.
(2) Malonyl-[acp] methyl ester => 3-Ketoglutaryl-[acp] methyl ester. Malonyl-[acp] methyl ester + Malonyl-[acyl-carrier protein] <=> 3-Ketoglutaryl-[acp] methyl ester + CO2 + Acyl-carrier protein (R10115, EC 2.3.1.179, 2.3.1.41). Catalysed by 3-oxoacyl-[acyl-carrier-protein] synthase I: THL1_2199; 3-oxoacyl-[acyl-carrier-protein] synthase II: THL1_3771.
(3) 3-Ketoglutaryl-[acp] methyl ester => 3-Hydroxyglutaryl-[acp] methyl ester. 3-Ketoglutaryl-[acp] methyl ester + NADPH + H+ <=> 3-Hydroxyglutaryl-[acp] methyl ester + NADP+ (R10116, EC 1.1.1.100). Catalysed by 3-oxoacyl-[acyl-carrier protein] reductase: THL1_4732, THL1_3773, THL1_5073, THL1_2544, THL1_3130, THL1_4033, THL1_1426, THL1_1706, THL1_2241, THL1_2906, THL1_3430, THL1_3843.
(4) 3-Hydroxyglutaryl-[acp] methyl ester => Enoylglutaryl-[acp] methyl ester. 3-Hydroxyglutaryl-[acp] methyl ester <=> Enoylglutaryl-[acp] methyl ester + H2O (R10117, EC 4.2.1.59). Catalysed by 3-hydroxyacyl-[acyl-carrier-protein] dehydratase: THL1_4559.
(5) Enoylglutaryl-[acp] methyl ester => Glutaryl-[acp] methyl ester. Enoylglutaryl-[acp] methyl ester + NADPH + H+ <=> Glutaryl-[acp] methyl ester + NADP+ (R10118, EC 1.3.1.10). Catalysed by enoyl-[acyl-carrier protein] reductase I: THL1_3638.
(6) Glutaryl-[acp] methyl ester => 3-Ketopimeloyl-[acp] methyl ester. Glutaryl-[acp] methyl ester + Malonyl-[acyl-carrier protein] <=> 3-Ketopimeloyl-[acp] methyl ester + CO2 + Acyl-carrier protein (R10119, EC 2.3.1.179, 2.3.1.41). Catalysed by 3-oxoacyl-[acyl-carrier-protein] synthase I: THL1_2199; 3-oxoacyl-[acyl-carrier-protein] synthase II: THL1_3771.
(7) 3-Ketopimeloyl-[acp] methyl ester => 3-Hydroxypimeloyl-[acp] methyl ester. 3-Ketopimeloyl-[acp] methyl ester + NADPH + H+ <=> 3-Hydroxypimeloyl-[acp] methyl ester + NADP+ (R10120, EC 1.1.1.100). Catalysed by 3-oxoacyl-[acyl-carrier protein] reductase: THL1_4732, THL1_3773, THL1_5073, THL1_2544, THL1_3130, THL1_4033, THL1_1426, THL1_1706, THL1_2241, THL1_2906, THL1_3430, THL1_3843.
(8) 3-Hydroxypimeloyl-[acp] methyl ester => Enoylpimeloyl-[acp] methyl ester. 3-Hydroxypimeloyl-[acp] methyl ester <=> Enoylpimeloyl-[acp] methyl ester + H2O (R10121, EC 4.2.1.59). Catalysed by 3-hydroxyacyl-[acyl-carrier-protein] dehydratase: THL1_4559.
(9) Enoylpimeloyl-[acp] methyl ester => Pimeloyl-[acyl-carrier protein] methyl ester. Enoylpimeloyl-[acp] methyl ester + NADPH + H+ <=> Pimeloyl-[acyl-carrier protein] methyl ester + NADP+ (R10122, EC 1.3.1.10). Catalysed by enoyl-[acyl-carrier protein] reductase I: THL1_3638.
(10) Pimeloyl-[acyl-carrier protein] methyl ester => Pimeloyl-[acyl-carrier protein]. Pimeloyl-[acyl-carrier protein] methyl ester + H2O <=> Pimeloyl-[acyl-carrier protein] + Methanol (R09725, EC 3.1.1.85). Catalysed by pimeloyl-[acyl-carrier protein] methyl ester esterase: THL1_433.

Biotin biosynthesis, pimeloyl-ACP/CoA => biotin (module M00123, complete in this genome)
(1) Pimeloyl-[acyl-carrier protein] => 8-Amino-7-oxononanoate. Pimeloyl-[acyl-carrier protein] + L-Alanine <=> 8-Amino-7-oxononanoate + Acyl-carrier protein + CO2 (R10124, EC 2.3.1.47). Catalysed by 8-amino-7-oxononanoate synthase: THL1_432.
(2) New starting compound: Pimeloyl-CoA => 8-Amino-7-oxononanoate. Pimeloyl-CoA + L-Alanine <=> 8-Amino-7-oxononanoate + CoA + CO2 (R03210, EC 2.3.1.47). Catalysed by 8-amino-7-oxononanoate synthase: THL1_432.
(3) 8-Amino-7-oxononanoate => 7,8-Diaminononanoate. S-Adenosyl-L-methionine + 8-Amino-7-oxononanoate <=> S-Adenosyl-4-methylthio-2-oxobutanoate + 7,8-Diaminononanoate (R03231, EC 2.6.1.62). Catalysed by adenosylmethionine---8-amino-7-oxononanoate aminotransferase: THL1_307.
(4) 7,8-Diaminononanoate => Dethiobiotin. ATP + 7,8-Diaminononanoate + CO2 <=> ADP + Orthophosphate + Dethiobiotin (R03182, EC 6.3.3.3). Catalysed by dethiobiotin synthetase: THL1_435.
(5) Dethiobiotin => Biotin. Dethiobiotin + Sulfur donor + 2 S-Adenosyl-L-methionine + 2 e- + 2 H+ <=> Biotin + 2 L-Methionine + 2 5'-Deoxyadenosine (R01078, EC 2.8.1.6). Catalysed by biotin synthase: THL1_431.

Further reactions
8-Amino-7-(carboxyamino)nonanoate => Dethiobiotin. 8-Amino-7-(carboxyamino)nonanoate + ATP <=> Dethiobiotin + ADP + Orthophosphate (R12934, EC 6.3.3.3). Catalysed by dethiobiotin synthetase: THL1_435.
Biotin => Biotinyl-5'-AMP. ATP + Biotin <=> Diphosphate + Biotinyl-5'-AMP (R01074, EC 6.3.4.15). Catalysed by BirA family transcriptional regulator, biotin operon repressor / biotin---[acetyl-CoA-carboxylase] ligase: THL1_686.
Biotinyl-5'-AMP => Holo-[carboxylase]. Biotinyl-5'-AMP + Apo-[carboxylase] <=> AMP + Holo-[carboxylase] (R05145, EC 6.3.4.15). Catalysed by BirA family transcriptional regulator, biotin operon repressor / biotin---[acetyl-CoA-carboxylase] ligase: THL1_686.

Modules complete in this genome
Biotin biosynthesis, pimeloyl-ACP/CoA => biotin (M00123)
Pimeloyl-ACP biosynthesis, BioC-BioH pathway, malonyl-ACP => pimeloyl-ACP (M00572)
